Exchange and demand reactions in Pseudomonas aeruginosa PAO1
Subsystem of Pseudomonas_aeruginosa_PAO1_SEED_model (yw595/SEED), a genome-scale metabolic model of Pseudomonas aeruginosa PAO1. It holds 96 reactions.

Boundary reactions, extracellular, both ways: Aerobactin; Malonate; Urea; Thiamin; Na+_Na; L-Isoleucine; L-Tyrosine; L-Phenylalanine; Choline; Carnitine; D-Glucose; Gluconolactone; 2-Dehydro-D-gluconate; Fumarate; Myristic acid; L-Lactate; L-Methionine; 2-oxohexanedioic acid; Sulfate; Succinate; D-Alanine; D-Fructose; L-Glutamate; N-Formyl-L-methionine; D-Ribose; Uracil; Ferrichrome; 4-Hydroxybenzoate; ethanesulfonate; D-Glutamate; L-Aspartate; Pseudomonas aeruginosa A-band lipopolysaccharide; Ornithine; L-Valine; L-Threonine; Phosphate; Nitrite; 2-Oxoglutarate; L-Tryptophan; NH3; XAN; D-Methionine; L-Lysine; Cytosine; L-Alanine; Mn2+; Ni2+; Mg_Mg; D-Mannose; L-Histidine; D-Mannitol; Citrate; Taurine; H+; cis,cis-Muconate; Zn2+; L-Cysteine; Co2+; GABA; Acetylated Alginate; Xylose; L-Leucine; L-Proline; gamma-butyrobetaine; butanesulfonate; Palmitate; Cu2+; Glycine; methanesulfonate; Cd2+; L-Arginine; Molybdate; D-Malate; L-Asparagine; Peptide; K+; Glycerol-3-phosphate; Spermidine; BET; Orotate; Agmatine; Phosphonate; GLCN; Fe-enterochlin; L-Ascorbate; Fe2+; TRHL; L-Malate; fe3; Allantoin; Stachydrine; Nitrate; Putrescine; L-Glutamine; hexanesulfonate.
Boundary reactions, cytosol, both ways: Biomass.